One subsystem of ModelinRefCondition_ribflv_c (bgoli/cbmpy-dev), a genome-scale metabolic model of an organism or community that the file does not name: 19 reactions.
The model file names no subsystems; reactions are grouped by the subsystem or pathway that their identifiers have in BiGG, VMH, KEGG or MetaCyc, so a group may be only a fragment of its pathway.

reaction | equation | compartment | EC | gene rule | PMID
UDPglucose--hexose-1-phosphate uridylyltransferase | alpha-D-Galactose 1-phosphate + UDPglucose <-> UDPgalactose + D-Glucose 1-phosphate | cytosol | 2.7.7.12 | - | -
phosphoglucomutase | D-Glucose 1-phosphate <-> D-Glucose 6-phosphate | cytosol | 5.4.2.2, 5.4.2.5, 5.4.2.8 | - | -
UDPglucose 4-epimerase | UDPglucose <-> UDPgalactose | cytosol | 5.1.3.2 | - | -
lacaldehyde reductase (S-propane-1,2-diol forming) | H+ + NADH + L-Lactaldehyde <-> NAD+ + (S)-Propane-1,2-diol | cytosol | 1.1.1.77 | - | -
D-fructokinase // D-fructose(D-mannose)kinase // fructokinase // fructokinase (phosphorylating) | ATP + D-Fructose -> ADP + H+ + D-Fructose 6-phosphate | cytosol | 2.7.1.1, 2.7.1.4 | - | -
mannose-6-phosphate isomerase | D-Mannose 6-phosphate <-> D-Fructose 6-phosphate | cytosol | 5.3.1.8 | - | -
phosphopentomutase | alpha-D-Ribose 1-phosphate <-> alpha-D-Ribose 5-phosphate | cytosol | 5.4.2, 5.4.2.2, 5.4.2.7 | - | -
Phosphoglycolate phosphatase | H2O + 2-Phosphoglycolate -> Phosphate + Glycolate | cytosol | 3.1.3.18 | - | -
phosphomannomutase | D-Mannose 1-phosphate <-> D-Mannose 6-phosphate | cytosol | 5.4.2.8 | - | -
Deoxyribokinase | ATP + Deoxyribose -> ADP + H+ + 2-Deoxy-D-ribose 5-phosphate | cytosol | 2.7.1.15 | - | -
deoxyribose-phosphate aldolase | 2-Deoxy-D-ribose 5-phosphate -> Acetaldehyde + Glyceraldehyde 3-phosphate | cytosol | 4.1.2.4 | - | -
alcohol dehydrogenase (glycerol) | H+ + NADH + D-Glyceraldehyde <-> NAD+ + Glycerol | cytosol | 1.1.1.21, 1.1.1.72 | - | -
Glycerol dehydrogenase | NAD+ + Glycerol -> H+ + NADH + Dihydroxyacetone | cytosol | 1.1.1.6 | - | -
glycerol kinase | ATP + Glycerol -> ADP + H+ + Glycerol 3-phosphate | cytosol | 2.7.1.30 | - | -
glycerol-3-phosphate dehydrogenase (NAD) | NAD+ + Glycerol 3-phosphate <-> H+ + NADH + Dihydroxyacetone phosphate | cytosol | 1.1.1.94 | - | -
Phosphofructokinase (2) | ATP + D-Tagatose 6-phosphate -> ADP + H+ + D-Tagatose 1,6-biphosphate | cytosol | 2.7.1.11, 2.7.1.144, 2.7.1.56 | - | -
Cytidine hydrolase | H2O + Cytidine -> Cytosine + D-Ribose | cytosol | 3.2.2.3, 3.2.2.8 | - | -
ribokinase | ATP + D-Ribose -> ADP + H+ + alpha-D-Ribose 5-phosphate | cytosol | 2.7.1.15 | - | -
tartronate semialdehyde reductase | H+ + NADH + 2-Hydroxy-3-oxopropanoate <-> NAD+ + (R)-Glycerate | cytosol | 1.1.1, 1.1.1.60 | - | -

Subsystem: Alternate Carbon Metabolism